One subsystem of Lactobacillus reuteri strain 114h (Tjmoutinho/Lactobacillus), a genome-scale metabolic model of Limosilactobacillus reuteri: 7 reactions and 4 genes.
The model file names no subsystems; reactions are grouped by the subsystem or pathway that their identifiers have in BiGG, VMH, KEGG or MetaCyc, so a group may be only a fragment of its pathway.

- H2O + N-acetyl-LL-2,6-diaminopimelate <-> Acetate + LL-2,6-Diaminopimelate in the cytosol. N6-Acetyl-LL-2,6-diaminoheptanedioate amidohydrolase (EC 3.5.1.47), encoded by 1598_._325_._peg_._252.
- LL-2,6-Diaminopimelate <-> meso-2,6-Diaminopimelate in the cytosol. LL-2,6-Diaminoheptanedioate 2-epimerase (EC 5.1.1.7), encoded by 1598_._325_._peg_._256.
- H+ + meso-2,6-Diaminopimelate <-> CO2 + L-Lysine in the cytosol. meso-2,6-diaminoheptanedioate carboxy-lyase (L-lysine-forming) (EC 4.1.1.20), encoded by 1598_._325_._peg_._254.
- ATP + meso-2,6-Diaminopimelate + UDP-N-acetylmuramoyl-L-alanyl-D-glutamate -> ADP + Phosphate + H+ + UDP-N-acetylmuramoyl-L-alanyl-D-gamma-glutamyl-meso-2-6-diaminopimelate in the cytosol. UDP-N-acetylmuramoyl-L-alanyl-D-glutamate:(L)-meso-2,6-diaminoheptanedioate gamma-ligase (ADP-forming) (EC 6.3.2.13), no gene assigned.
- ATP + Ala-Ala + UDP-N-acetylmuramoyl-L-alanyl-D-gamma-glutamyl-meso-2-6-diaminopimelate -> ADP + Phosphate + H+ + UDP-N-acetylmuramoyl-L-alanyl-D-glutamyl-6-carboxy-L-lysyl-D-alanyl- D-alanine in the cytosol. UDP-N-acetylmuramoyl-L-alanyl-D-glutamyl-meso-2,6-diaminoheptanedioate:D-alanyl-D-alanine ligase(ADP-forming) (EC 6.3.2.10, 6.3.2.15), no gene assigned.
- L-2-Amino-6-oxopimelate -> H2O + H+ + tetrahydrodipicolinate in the cytosol. rxn03012 (EC 3.5.99.-), no gene assigned.
- H2O + Acetyl-CoA + tetrahydrodipicolinate <-> CoA + L-2-Acetamido-6-oxopimelate in the cytosol. Acetyl-CoA:L-2,3,4,5-tetrahydrodipicolinate N2-acetyltransferase (EC 2.3.1.89), encoded by 1598_._325_._peg_._253.

Subsystem: Lysine biosynthesis